Lysine biosynthesis - Serratia sp. HRI
KEGG pathway serh00300
Organism: Serratia sp. HRI (Prokaryotes > Bacteria > Enterobacteria > Serratia)
Genes are placed on KEGG's reference pathway by orthology. The organism may not use every step.
Only part of this genome's gene assignments is listed here.
Class: Metabolism > Amino acid metabolism

Lysine biosynthesis, succinyl-DAP pathway, aspartate => lysine (module M00016, complete in this genome)
(1) L-Aspartate => 4-Phospho-L-aspartate. ATP + L-Aspartate <=> ADP + 4-Phospho-L-aspartate (R00480, EC 2.7.2.4). Catalysed by aspartate kinase: lysC (GF111_15095); bifunctional aspartokinase / homoserine dehydrogenase 1: thrA (GF111_09640); bifunctional aspartokinase / homoserine dehydrogenase 2: GF111_13585.
(2) 4-Phospho-L-aspartate => L-Aspartate 4-semialdehyde. L-Aspartate 4-semialdehyde + Orthophosphate + NADP+ <=> 4-Phospho-L-aspartate + NADPH + H+ (R02291, EC 1.2.1.11). Catalysed by aspartate-semialdehyde dehydrogenase: asd (GF111_14205).
(3) L-Aspartate 4-semialdehyde => (2S,4S)-4-Hydroxy-2,3,4,5-tetrahydrodipicolinate. L-Aspartate 4-semialdehyde + Pyruvate <=> (2S,4S)-4-Hydroxy-2,3,4,5-tetrahydrodipicolinate + H2O (R10147, EC 4.3.3.7). Catalysed by 4-hydroxy-tetrahydrodipicolinate synthase: dapA (GF111_01140), dapA (GF111_19535).
(4) (2S,4S)-4-Hydroxy-2,3,4,5-tetrahydrodipicolinate => 2,3,4,5-Tetrahydrodipicolinate. 2,3,4,5-Tetrahydrodipicolinate + NAD+ + H2O <=> (2S,4S)-4-Hydroxy-2,3,4,5-tetrahydrodipicolinate + NADH + H+ (R04198, EC 1.17.1.8). Catalysed by 4-hydroxy-tetrahydrodipicolinate reductase: dapB (GF111_09515). Alternatively: 2,3,4,5-Tetrahydrodipicolinate + NADP+ + H2O <=> (2S,4S)-4-Hydroxy-2,3,4,5-tetrahydrodipicolinate + NADPH + H+ (R04199, EC 1.17.1.8). Catalysed by 4-hydroxy-tetrahydrodipicolinate reductase: dapB.
(5) 2,3,4,5-Tetrahydrodipicolinate => N-Succinyl-2-L-amino-6-oxoheptanedioate. Succinyl-CoA + 2,3,4,5-Tetrahydrodipicolinate + H2O <=> CoA + N-Succinyl-2-L-amino-6-oxoheptanedioate (R04365, EC 2.3.1.117). Catalysed by 2,3,4,5-tetrahydropyridine-2,6-dicarboxylate N-succinyltransferase: dapD (GF111_17960).
(6) N-Succinyl-2-L-amino-6-oxoheptanedioate <=> N-Succinyl-LL-2,6-diaminoheptanedioate. N-Succinyl-LL-2,6-diaminoheptanedioate + 2-Oxoglutarate <=> N-Succinyl-2-L-amino-6-oxoheptanedioate + L-Glutamate (R04475, EC 2.6.1.17). Catalysed by acetylornithine/N-succinyldiaminopimelate aminotransferase: GF111_14590.
(7) N-Succinyl-LL-2,6-diaminoheptanedioate => LL-2,6-Diaminoheptanedioate. N-Succinyl-LL-2,6-diaminoheptanedioate + H2O <=> Succinate + LL-2,6-Diaminoheptanedioate (R02734, EC 3.5.1.18). Catalysed by succinyl-diaminopimelate desuccinylase: dapE (GF111_19575).
(8) LL-2,6-Diaminoheptanedioate <=> meso-2,6-Diaminoheptanedioate (R02735, EC 5.1.1.7). Catalysed by diaminopimelate epimerase: dapF (GF111_12050).
(9) meso-2,6-Diaminoheptanedioate => L-Lysine. meso-2,6-Diaminoheptanedioate <=> L-Lysine + CO2 (R00451, EC 4.1.1.20). Catalysed by diaminopimelate decarboxylase: GF111_03080, lysA (GF111_17725).

Further reactions
- meso-2,6-Diaminoheptanedioate => UDP-N-acetylmuramoyl-L-alanyl-gamma-D-glutamyl-meso-2,6-diaminopimelate. ATP + UDP-N-acetylmuramoyl-L-alanyl-D-glutamate + meso-2,6-Diaminoheptanedioate <=> ADP + Orthophosphate + UDP-N-acetylmuramoyl-L-alanyl-gamma-D-glutamyl-meso-2,6-diaminopimelate (R02788, EC 6.3.2.13). Catalysed by UDP-N-acetylmuramoyl-L-alanyl-D-glutamate--2,6-diaminopimelate ligase: murE (GF111_09290).
- UDP-N-acetylmuramoyl-L-alanyl-gamma-D-glutamyl-meso-2,6-diaminopimelate => UDP-N-acetylmuramoyl-L-alanyl-D-glutamyl-6-carboxy-L-lysyl-D-alanyl-D-alanine. ATP + UDP-N-acetylmuramoyl-L-alanyl-gamma-D-glutamyl-meso-2,6-diaminopimelate + D-Alanyl-D-alanine <=> ADP + Orthophosphate + UDP-N-acetylmuramoyl-L-alanyl-D-glutamyl-6-carboxy-L-lysyl-D-alanyl-D-alanine (R04617, EC 6.3.2.10). Catalysed by UDP-N-acetylmuramoyl-tripeptide--D-alanyl-D-alanine ligase: murF (GF111_09285).
- L-Homoserine <=> L-Aspartate 4-semialdehyde. L-Homoserine + NAD+ <=> L-Aspartate 4-semialdehyde + NADH + H+ (R01773, EC 1.1.1.3). Catalysed by bifunctional aspartokinase / homoserine dehydrogenase 1: thrA; bifunctional aspartokinase / homoserine dehydrogenase 2: GF111_13585.
- L-Homoserine <=> L-Aspartate 4-semialdehyde. L-Homoserine + NADP+ <=> L-Aspartate 4-semialdehyde + NADPH + H+ (R01775, EC 1.1.1.3). Catalysed by bifunctional aspartokinase / homoserine dehydrogenase 1: thrA; bifunctional aspartokinase / homoserine dehydrogenase 2: GF111_13585.

Modules complete in this genome
- Lysine biosynthesis, succinyl-DAP pathway, aspartate => lysine (M00016)
